A KEGG organism pathway
Organism: Mycobacterium tuberculosis KZN 605 (Prokaryotes > Bacteria > Actinomycetota > Mycobacterium)
Derived from the reference map by orthology, which does not show that the pathway is active here.

[Reactions]
Propenoyl-CoA <=> 3-Hydroxypropionyl-CoA. 3-Hydroxypropionyl-CoA <=> Propenoyl-CoA + H2O (R03045, EC 4.2.1.17). Catalysed by enoyl-CoA hydratase: TBXG_002897, TBXG_001474, TBXG_002489, TBXG_000920; 3-hydroxyacyl-CoA dehydrogenase / enoyl-CoA hydratase / 3-hydroxybutyryl-CoA epimerase: TBXG_003109.
3-Oxopropanoate => Acetyl-CoA. 3-Oxopropanoate + CoA + NAD+ <=> Acetyl-CoA + CO2 + NADH + H+ (R00705, EC 1.2.1.18, 1.2.1.27). Catalysed by malonate-semialdehyde dehydrogenase (acetylating) / methylmalonate-semialdehyde dehydrogenase: TBXG_000760.
3-Oxopropanoate => Acetyl-CoA. 3-Oxopropanoate + CoA + NADP+ <=> Acetyl-CoA + CO2 + NADPH + H+ (R00706, EC 1.2.1.18). Catalysed by malonate-semialdehyde dehydrogenase (acetylating) / methylmalonate-semialdehyde dehydrogenase: TBXG_000760.
beta-Alanine <=> 3-Oxopropanoate. beta-Alanine + 2-Oxoglutarate <=> 3-Oxopropanoate + L-Glutamate (R00908, EC 2.6.1.19). Catalysed by 4-aminobutyrate aminotransferase / (S)-3-amino-2-methylpropionate transaminase / 5-aminovalerate transaminase: TBXG_001371.
beta-Alanine => Pantothenate. ATP + (R)-Pantoate + beta-Alanine <=> AMP + Diphosphate + Pantothenate (R02473, EC 6.3.2.1). Catalysed by pantoate--beta-alanine ligase: TBXG_003614.
L-Aspartate => beta-Alanine. L-Aspartate <=> beta-Alanine + CO2 (R00489, EC 4.1.1.11, 4.1.1.15). Catalysed by aspartate 1-decarboxylase: TBXG_003613; glutamate decarboxylase: TBXG_003454.
3-Aminopropanal => beta-Alanine. 3-Aminopropanal + NAD+ + H2O <=> beta-Alanine + NADH + H+ (R00904, EC 1.2.1.3). Catalysed by aldehyde dehydrogenase (NAD+): TBXG_000148, TBXG_000225, TBXG_000776.
4-Aminobutyraldehyde => 4-Aminobutanoate. 4-Aminobutyraldehyde + NAD+ + H2O <=> 4-Aminobutanoate + NADH + H+ (R02549, EC 1.2.1.3). Catalysed by aldehyde dehydrogenase (NAD+): TBXG_000148, TBXG_000225, TBXG_000776.

[Compounds on the reference map, across all species]
Acetyl-CoA; L-Aspartate; Malonyl-CoA; beta-Alanine; Propanoyl-CoA; Uracil; L-Histidine; 3-Oxopropanoate; Spermidine; 4-Aminobutanoate; Malonate; Carnosine; 5,6-Dihydrouracil; 4-Aminobutyraldehyde; Spermine; Propynoate; Pantothenate; Propenoyl-CoA; 1,3-Diaminopropane; 3-Hydroxypropanoate; N-Acetyl-beta-alanine; beta-Alanyl-N(pi)-methyl-L-histidine; beta-Alanyl-CoA; 3-Ureidopropionate; D-4'-Phosphopantothenate; Quinolinate; beta-Alanyl-L-arginine; beta-Alanyl-L-lysine; 3-Aminopropanal; 3-Hydroxypropionyl-CoA; beta-Nitropropanoate; 3-Aminopropiononitrile

This pathway is beta-Alanine metabolism - Mycobacterium tuberculosis KZN 605.
KEGG pathway mtz00410
Class: Metabolism > Metabolism of other amino acids

[Related pathways]
Fatty acid biosynthesis; Pyrimidine metabolism; Alanine, aspartate and glutamate metabolism; Arginine and proline metabolism; Cyanoamino acid metabolism; Propanoate metabolism; Pantothenate and CoA biosynthesis
